Lipopolysaccharide biosynthesis in Helicobacter pylori oki828
Subsystem of 1382926.3 (emmamglass/Bacterial_Pathogens_GENRE_Database), a genome-scale metabolic model of Helicobacter pylori oki828. It holds 19 reactions and 18 genes.
The model file names no subsystems; reactions are grouped by the subsystem or pathway that their identifiers have in BiGG, VMH, KEGG or MetaCyc, so a group may be only a fragment of its pathway.
Identifiers like hpyh:HPOKI828_05255 are KEGG genes, often of other species, which seem to stand in for this genome's matching genes.

1. Udp-2,3-Diacylglucosamine Pyrophosphatase (rxn20046_c), EC 3.6.1.54
   UDP-2,3-bis(3-hydroxytetradecanoyl)glucosamine + H2O → UMP + Lipid X + 2 H+  (cytosol)
   Genes: hpyh:HPOKI828_05255

2. Udp-2,3-Bis(3-Hydroxytetradecanoyl)Glucosamine:2,3-Bis-(3-Hydroxytetradecanoyl)-Alpha-D-Glucosaminyl-1-Phosphate 2,3-Bis(3-Hydroxytetradecanoyl)-Glucosaminyltransferase (rxn03159_c), EC 2.4.1.182
   UDP-2,3-bis(3-hydroxytetradecanoyl)glucosamine + Lipid X ⇌ Lipid A disaccharide + UDP  (cytosol)
   Genes: hpye:HPOKI154_04420 or bacc:BRDCF_p905

3. Lipid-A 4'-Kinase (rxn27286_c), EC 2.7.1.130
   ATP + Lipid A disaccharide ⇌ ADP + H+ + Lipid IV(A)  (cytosol)
   Genes: hpyh:HPOKI828_01755

4. Cmp-3-Deoxy-D-Manno-Oct-2-Ulosonate:Lipid Iva 3-Deoxy-D-Manno-Oct-2-Ulosonate Transferase (rxn03182_c), EC 2.4.99.12
   Lipid IV(A) + CMP-KDO ⇌ KDO-lipid IV(A) + CMP + H+  (cytosol)
   Genes: hhl:Halha_2401 or hpye:HPOKI154_04880 or aace:A0U92_05830

5. Cmp-3-Deoxy-D-Manno-Oct-2-Ulosonate:(Kdo)-Lipid Iva 3-Deoxy-D-Manno-Oct-2-Ulosonate Transferase (rxn03439_c), EC 2.4.99.13
   CMP-KDO + KDO-lipid IV(A) ⇌ kdo2-lipid iva + CMP + H+  (cytosol)
   Genes: hhl:Halha_2401 or hpye:HPOKI154_04880 or aace:A0U92_05830

6. LAUROYLACYLTRAN-RXN (rxn20026_c), EC 2.3.1.-, 2.3.1.241
   Dodecanoyl-ACP + kdo2-lipid iva ⇌ Lauroyl-KDO2-lipid IV(A) + ACP  (cytosol)
   Genes: hpye:HPOKI154_01525

7. (3R)-3-Hydroxymyristoyl-[Acyl-Carrier Protein]:Udp-3-O-[(3R)-3-Hydroxymyristoyl]-Alpha-D-Glucosamine N-Acetyltransferase (rxn06723_c), EC 2.3.1.191
   UDP-2,3-bis(3-hydroxytetradecanoyl)glucosamine + ACP ⇌ UDP-3-O-(beta-hydroxymyristoyl)-D-glucosamine + HMA  (cytosol)
   Genes: hpye:HPOKI154_01055

8. LpxC deacetylase (rxn31098_c), EC 3.5.1.108
   H2O + UDP-3-O-(beta-hydroxymyristoyl)-N-acetylglucosamine ⇌ Acetate + UDP-3-O-(beta-hydroxymyristoyl)-D-glucosamine  (cytosol)
   Genes: hpyh:HPOKI828_02075

9. (R)-3-Hydroxytetradecanoly-[Acyl-Carrier-Protein]:Udp-N-Acetyl-Glucosamine 3-O-(3-Hydroxytetradecanoyl)Transferase (rxn06729_c), EC 2.3.1.129
   UDP-N-acetylglucosamine + H+ + HMA ⇌ UDP-3-O-(beta-hydroxymyristoyl)-N-acetylglucosamine + ACP  (cytosol)
   Genes: hpyh:HPOKI828_06940

10. D-Glycero-Alpha-D-Manno-Heptose 1,7-Bisphosphate 7-Phosphohydrolase (rxn16613_c), EC 3.1.3.83
   (5R)-5-[(1R)-1-hydroxy-2-(phosphonatooxy)ethyl]-1-O-phosphonato-alpha-D-lyxopyranose + H2O ⇌ 1-O-phosphonato-D-glycero-alpha-D-manno-heptopyranose + Phosphate  (cytosol)
   Genes: hpyg:HPOKI673_04365

11. sedoheptulose 7-phosphate isomerase (rxn13947_c), EC 5.3.1.28
   Sedoheptulose7-phosphate ⇌ D-Glycero-D-manno-heptose7-phosphate  (cytosol)
   Genes: hef:HPF16_0507

12. D-glycero-D-manno-heptose 7-phosphate kinase (rxn13941_c), EC 2.7.1.167
   ATP + D-Glycero-D-manno-heptose7-phosphate ⇌ ADP + H+ + D-Glycero-D-manno-heptose1-7-bisphosphate  (cytosol)
   Genes: hpyh:HPOKI828_04365

13. D-Glycero-Beta-D-Manno-Heptose 1,7-Bisphosphate 7-Phosphohydrolase (rxn03919_c), EC 3.1.3.82
   D-Glycero-D-manno-heptose1-7-bisphosphate + H2O ⇌ D-Glycero-D-manno-heptose1-phosphate + Phosphate  (cytosol)
   Genes: hpyg:HPOKI673_04365

14. D-glycero-D-manno-hepose 1-phosphate adenyltransferase (rxn13940_c), EC 2.7.7.70
   ATP + D-Glycero-D-manno-heptose1-phosphate → PPi + ADP-D-glycero-D-manno-heptose  (cytosol)
   Genes: hpyh:HPOKI828_04365

15. ADP-D-glycero-D-manno-heptose 6-epimerase (rxn03511_c), EC 5.1.3.20
   ADP-D-glycero-D-manno-heptose ⇌ ADP-L-glycero-D-manno-heptose  (cytosol)
   Genes: hpyh:HPOKI828_04370

16. D-glycero-alpha-D-manno-heptose 7-phosphate aldose-ketose-isomerase (rxn16611_c), EC 5.3.1.28
   Sedoheptulose7-phosphate ⇌ (5R)-5-[(1R)-1-hydroxy-2-(phosphonatooxy)ethyl]-alpha-D-lyxopyranose  (cytosol)
   Genes: hef:HPF16_0507

17. 2-Dehydro-3-deoxy-D-octonate-8-phosphate (rxn32365_c), EC 2.5.1.55, 4.1.2.16
   D-Arabinose5-phosphate + H2O + Phosphoenolpyruvate → 3-Deoxy-D-manno-octulosonate8-phosphate + Phosphate  (cytosol)
   Genes: hpyh:HPOKI828_08055

18. 3-Deoxy-Manno-Octulosonate-8-Phosphatase (rxn32076_c), EC 3.1.3.45
   H2O + 3-Deoxy-D-manno-octulosonate8-phosphate → Phosphate + KDO  (cytosol)
   Genes: hpye:HPOKI154_00100

19. CTP:3-deoxy-D-manno-octulosonate cytidylyltransferase (rxn02405_c), EC 2.7.7.38
   KDO + CTP → CMP-KDO + PPi + H+  (cytosol)
   Genes: hpye:HPOKI154_01265